n-Phenylalkanoic acid degradation in Photorhabdus laumondii subsp. laumondii TTO1
Subsystem of Photorhabdus_luminescens_subsp._laumondii_TTO1_SEED_model (yw595/SEED), a genome-scale metabolic model of Photorhabdus laumondii subsp. laumondii TTO1. It holds 6 reactions and 6 genes.

1. Hexanoyl-CoA:acetyl-CoA C-acyltransferase, EC 2.3.1.16
   Acetyl-CoA + Hexanoyl-CoA <=> CoA + 3-Oxooctanoyl-CoA  (cytosol)
   Genes: (peg.3054) or (peg.4199)

2. Lauroyl-CoA:acetyl-CoA C-acyltransferase, EC 2.3.1.16
   Acetyl-CoA + Lauroyl-CoA <=> CoA + 3-Oxotetradecanoyl-CoA  (cytosol)
   Genes: (peg.3054) or (peg.4199)

3. Palmitate:CoA ligase (AMP-forming), EC 6.2.1.3
   ATP + CoA + H+ + Palmitate => PPi + AMP + Palmitoyl-CoA  (cytosol)
   Genes: (peg.2018) or (peg.3503) or (peg.4299) or (peg.729)

4. myristoyl-CoA:acetylCoA C-myristoyltransferase, EC 2.3.1.16
   Acetyl-CoA + Myristoyl-CoA <=> CoA + 3-Oxopalmitoyl-CoA  (cytosol)
   Genes: (peg.3054) or (peg.4199)

5. Decanoyl-CoA:acetyl-CoA C-acyltransferase, EC 2.3.1.16
   Acetyl-CoA + Decanoyl-CoA <=> CoA + 3-Oxododecanoyl-CoA  (cytosol)
   Genes: (peg.3054) or (peg.4199)

6. Octanoyl-CoA:acetyl-CoA C-acyltransferase, EC 2.3.1.16
   Acetyl-CoA + Octanoyl-CoA <=> CoA + 3-Oxodecanoyl-CoA  (cytosol)
   Genes: (peg.3054) or (peg.4199)